# Metabolic pathways - Eubacterium sulci (part 2 of 4)
KEGG pathway euu01100
Organism: Eubacterium sulci (Prokaryotes > Bacteria > Clostridia > unclassified Anaerovoracaceae)
Derived from the reference map by orthology, which does not show that the pathway is active here.

Reductive pentose phosphate cycle (Calvin cycle) (module M00165, partly present)
13) From the product of step 11: D-Xylulose 5-phosphate <=> D-Ribulose 5-phosphate. D-Ribulose 5-phosphate <=> D-Xylulose 5-phosphate (R01529, EC 5.1.3.1). Catalysed by ribulose-phosphate 3-epimerase: ADJ67_05170.
14) D-Ribulose 5-phosphate <=> D-Ribulose 1,5-bisphosphate. Reaction R01523. No gene is listed for this step.

Riboflavin biosynthesis, plants and bacteria, GTP => riboflavin/FMN/FAD (module M00125, partly present)
1) GTP <=> 2,5-Diamino-6-(5-phospho-D-ribosylamino)pyrimidin-4(3H)-one. GTP + 4 H2O <=> Formate + 2,5-Diamino-6-(5-phospho-D-ribosylamino)pyrimidin-4(3H)-one + 2 Orthophosphate (R00425, EC 3.5.4.25). Catalysed by 3,4-dihydroxy 2-butanone 4-phosphate synthase / GTP cyclohydrolase II: ADJ67_05850.
2) 2,5-Diamino-6-(5-phospho-D-ribosylamino)pyrimidin-4(3H)-one <=> 5-Amino-6-(5'-phosphoribosylamino)uracil. 2,5-Diamino-6-(5-phospho-D-ribosylamino)pyrimidin-4(3H)-one + H2O <=> 5-Amino-6-(5'-phosphoribosylamino)uracil + Ammonia (R03459, EC 3.5.4.26). Catalysed by diaminohydroxyphosphoribosylaminopyrimidine deaminase / 5-amino-6-(5-phosphoribosylamino)uracil reductase: ADJ67_05860.
3) 5-Amino-6-(5'-phosphoribosylamino)uracil <=> 5-Amino-6-(5'-phospho-D-ribitylamino)uracil. 5-Amino-6-(5'-phospho-D-ribitylamino)uracil + NADP+ <=> 5-Amino-6-(5'-phosphoribosylamino)uracil + NADPH + H+ (R03458, EC 1.1.1.193). Catalysed by diaminohydroxyphosphoribosylaminopyrimidine deaminase / 5-amino-6-(5-phosphoribosylamino)uracil reductase: ADJ67_05860.
4) 5-Amino-6-(5'-phospho-D-ribitylamino)uracil <=> 5-Amino-6-(1-D-ribitylamino)uracil. Reaction R07280. No gene is listed for this step.
5) New starting compound: D-Ribulose 5-phosphate <=> L-3,4-Dihydroxybutan-2-one 4-phosphate. D-Ribulose 5-phosphate <=> L-3,4-Dihydroxybutan-2-one 4-phosphate + Formate (R07281, EC 4.1.99.12). Catalysed by 3,4-dihydroxy 2-butanone 4-phosphate synthase / GTP cyclohydrolase II: ADJ67_05850.
6) 5-Amino-6-(1-D-ribitylamino)uracil + L-3,4-Dihydroxybutan-2-one 4-phosphate <=> 6,7-Dimethyl-8-(D-ribityl)lumazine. 5-Amino-6-(1-D-ribitylamino)uracil + L-3,4-Dihydroxybutan-2-one 4-phosphate <=> 6,7-Dimethyl-8-(D-ribityl)lumazine + 2 H2O + Orthophosphate (R04457, EC 2.5.1.78). Catalysed by 6,7-dimethyl-8-ribityllumazine synthase: ribH (ADJ67_05845).
7) 6,7-Dimethyl-8-(D-ribityl)lumazine <=> Riboflavin. 2 6,7-Dimethyl-8-(D-ribityl)lumazine <=> Riboflavin + 5-Amino-6-(1-D-ribitylamino)uracil (R00066, EC 2.5.1.9). Catalysed by riboflavin synthase: ADJ67_05855.
8) Riboflavin <=> FMN. ATP + Riboflavin <=> ADP + FMN (R00549, EC 2.7.1.26). Catalysed by riboflavin kinase / FMN adenylyltransferase: ADJ67_05695.
9) FMN <=> FAD. ATP + FMN <=> Diphosphate + FAD (R00161, EC 2.7.7.2). Catalysed by riboflavin kinase / FMN adenylyltransferase: ADJ67_05695.

Glycolysis (Embden-Meyerhof pathway), glucose => pyruvate (module M00001, partly present)
1) alpha-D-Glucose <=> alpha-D-Glucose 6-phosphate. Reaction R01786 or R02189 or R09085. No gene is listed for this step.
2) alpha-D-Glucose 6-phosphate <=> D-Fructose 6-phosphate. Reaction R13199. No gene is listed for this step.
3) D-Fructose 6-phosphate <=> D-Fructose 1,6-bisphosphate. ATP + D-Fructose 6-phosphate <=> ADP + D-Fructose 1,6-bisphosphate (R00756, EC 2.7.1.11). Catalysed by 6-phosphofructokinase 1: ADJ67_02830.
4) D-Fructose 1,6-bisphosphate <=> Glycerone phosphate + D-Glyceraldehyde 3-phosphate. Reaction R01068 (ADJ67_01110), as in step 7 of module M00003.
5) Glycerone phosphate <=> D-Glyceraldehyde 3-phosphate. Reaction R01015 (tpiA), as in step 6 of module M00003.
6) D-Glyceraldehyde 3-phosphate <=> 3-Phospho-D-glyceroyl phosphate. Reaction R01061 (ADJ67_04100), as in step 5 of module M00003.
7) 3-Phospho-D-glyceroyl phosphate <=> 3-Phospho-D-glycerate. Reaction R01512 (pgk), as in step 4 of module M00003.
8) 3-Phospho-D-glycerate <=> 2-Phospho-D-glycerate. Reaction R01518 (ADJ67_01750, ADJ67_02335), as in step 3 of module M00003.
9) 2-Phospho-D-glycerate <=> Phosphoenolpyruvate. Reaction R00658 (eno), as in step 2 of module M00003.
10) Phosphoenolpyruvate <=> Pyruvate. ATP + Pyruvate <=> ADP + Phosphoenolpyruvate (R00200, EC 2.7.1.40). Catalysed by pyruvate kinase: ADJ67_05370.

Cobalamin biosynthesis, aerobic, uroporphyrinogen III => precorrin 2 => cobyrinate a,c-diamide (module M00925, partly present)
1) Uroporphyrinogen III <=> Precorrin 2. Reaction R03194 (ADJ67_00420), as in step 1 of module M00924.
2) Precorrin 2 <=> Precorrin 3A. S-Adenosyl-L-methionine + Precorrin 2 <=> S-Adenosyl-L-homocysteine + Precorrin 3A + H+ (R03948, EC 2.1.1.130). Catalysed by precorrin-2/cobalt-factor-2 C20-methyltransferase: ADJ67_00415.
3) Precorrin 3A <=> Precorrin 3B. Reaction R05217. No gene is listed for this step.
4) Precorrin 3B <=> Precorrin 4. S-Adenosyl-L-methionine + Precorrin 3B <=> S-Adenosyl-L-homocysteine + Precorrin 4 (R05180, EC 2.1.1.131). Catalysed by precorrin-3B C17-methyltransferase / cobalt-factor III methyltransferase: ADJ67_00080.
5) Precorrin 4 <=> Precorrin 5. S-Adenosyl-L-methionine + Precorrin 4 <=> S-Adenosyl-L-homocysteine + Precorrin 5 (R05181, EC 2.1.1.133). Catalysed by precorrin-4/cobalt-precorrin-4 C11-methyltransferase: cbiF.
6) Precorrin 5 <=> Precorrin 6X. Reaction R05219. No gene is listed for this step.
7) Precorrin 6X <=> Precorrin 6Y. Precorrin 6Y + NADP+ <=> Precorrin 6X + NADPH + H+ (R05150, EC 1.3.1.54). Catalysed by precorrin-6A/cobalt-precorrin-6A reductase: ADJ67_00075.
8) Precorrin 6Y <=> Precorrin 8X. 2 S-Adenosyl-L-methionine + Precorrin 6Y <=> 2 S-Adenosyl-L-homocysteine + Precorrin 8X + CO2 (R05149, EC 2.1.1.132). Catalysed by precorrin-6B C5,15-methyltransferase / cobalt-precorrin-6B C5,C15-methyltransferase: ADJ67_00070.
9) Precorrin 8X <=> Hydrogenobyrinate (R05177, EC 5.4.99.61). Catalysed by precorrin-8X/cobalt-precorrin-8 methylmutase: cbiC.
10) Hydrogenobyrinate <=> Hydrogenobyrinate a,c diamide. Hydrogenobyrinate + 2 L-Glutamine + 2 ATP + 2 H2O <=> Hydrogenobyrinate a,c diamide + 2 Orthophosphate + 2 L-Glutamate + 2 ADP (R05224, EC 6.3.5.9). Catalysed by cobyrinic acid a,c-diamide synthase: ADJ67_00065.
11) Hydrogenobyrinate a,c diamide <=> Cob(II)yrinate a,c diamide. Reaction R05227. No gene is listed for this step.

Thiamine biosynthesis, prokaryotes, AIR (+ DXP/tyrosine) => TMP/TPP (module M00127, partly present)
1) Sulfur-carrier protein <=> Adenylyl-[sulfur-carrier protein]. Sulfur-carrier protein + ATP <=> Adenylyl-[sulfur-carrier protein] + Diphosphate (R07459, EC 2.7.7.73). Catalysed by sulfur carrier protein ThiS adenylyltransferase: ADJ67_02415.
2) Adenylyl-[sulfur-carrier protein] <=> Thiocarboxy-[sulfur-carrier protein]. [Enzyme]-S-sulfanylcysteine + Adenylyl-[sulfur-carrier protein] + Reduced acceptor <=> AMP + Thiocarboxy-[sulfur-carrier protein] + [Enzyme]-cysteine + Acceptor (R07461, EC 2.8.1.4). Catalysed by tRNA uracil 4-sulfurtransferase: ADJ67_05575.
3) New starting compound: L-Tyrosine <=> Iminoglycine. L-Tyrosine + S-Adenosyl-L-methionine + Reduced acceptor <=> Iminoglycine + 4-Cresol + 5'-Deoxyadenosine + L-Methionine + Acceptor (R10246, EC 4.1.99.19). Catalysed by 2-iminoacetate synthase: thiH (ADJ67_00170), ADJ67_02425.
4) 1-Deoxy-D-xylulose 5-phosphate + Iminoglycine + Thiocarboxy-[sulfur-carrier protein] <=> 2-[(2R,5Z)-2-Carboxy-4-methylthiazol-5(2H)-ylidene]ethyl phosphate. 1-Deoxy-D-xylulose 5-phosphate + Iminoglycine + Thiocarboxy-[sulfur-carrier protein] <=> 2-[(2R,5Z)-2-Carboxy-4-methylthiazol-5(2H)-ylidene]ethyl phosphate + Sulfur-carrier protein + 2 H2O (R10247, EC 2.8.1.10). Catalysed by thiazole synthase: ADJ67_02420.
5) 2-[(2R,5Z)-2-Carboxy-4-methylthiazol-5(2H)-ylidene]ethyl phosphate <=> 2-(2-Carboxy-4-methylthiazol-5-yl)ethyl phosphate. Reaction R09977. No gene is listed for this step.
6) New starting compound: Aminoimidazole ribotide <=> 4-Amino-2-methyl-5-(phosphooxymethyl)pyrimidine. Aminoimidazole ribotide + S-Adenosyl-L-methionine <=> 4-Amino-2-methyl-5-(phosphooxymethyl)pyrimidine + 5'-Deoxyadenosine + L-Methionine + Formate + CO (R03472, EC 4.1.99.17). Catalysed by phosphomethylpyrimidine synthase: ADJ67_03180.
7) 4-Amino-2-methyl-5-(phosphooxymethyl)pyrimidine <=> 4-Amino-5-hydroxymethyl-2-methylpyrimidine diphosphate. Reaction R04509 (ADJ67_03175), as in step 3 of module M00899.
8) 4-Amino-5-hydroxymethyl-2-methylpyrimidine diphosphate + 2-(2-Carboxy-4-methylthiazol-5-yl)ethyl phosphate <=> Thiamin monophosphate. 4-Amino-5-hydroxymethyl-2-methylpyrimidine diphosphate + 2-(2-Carboxy-4-methylthiazol-5-yl)ethyl phosphate <=> Thiamin monophosphate + Diphosphate + CO2 (R10712, EC 2.5.1.3). Catalysed by thiamine-phosphate pyrophosphorylase: ADJ67_02430, ADJ67_03165.
9) Thiamin monophosphate <=> Thiamin diphosphate. Reaction R00617. No gene is listed for this step.

Methionine biosynthesis, aspartate => homoserine => methionine (module M00017, partly present)
1) L-Aspartate <=> 4-Phospho-L-aspartate. Reaction R00480 (ADJ67_06440), as in step 1 of module M00018.
2) 4-Phospho-L-aspartate <=> L-Aspartate 4-semialdehyde. Reaction R02291 (ADJ67_04570), as in step 2 of module M00018.
3) L-Aspartate 4-semialdehyde <=> L-Homoserine. Reaction R01773 (ADJ67_04080), as in step 3 of module M00018. Alternatively: Reaction R01775 (ADJ67_04080), as in step 3 of module M00018.
4) L-Homoserine <=> O-Succinyl-L-homoserine. Succinyl-CoA + L-Homoserine <=> CoA + O-Succinyl-L-homoserine (R01777, EC 2.3.1.46). Catalysed by homoserine O-succinyltransferase/O-acetyltransferase: ADJ67_02255.
5) O-Succinyl-L-homoserine <=> L-Cystathionine. Reaction R03260. No gene is listed for this step.
6) From the product of step 3: L-Homoserine <=> O-Phospho-L-homoserine. Reaction R01771 (ADJ67_06490), as in step 4 of module M00018.
7) O-Phospho-L-homoserine <=> L-Cystathionine. Reaction R13363. No gene is listed for this step.
8) L-Cystathionine <=> L-Homocysteine. Reaction R01286. No gene is listed for this step.
9) L-Homocysteine <=> L-Methionine. 5-Methyltetrahydrofolate + L-Homocysteine <=> Tetrahydrofolate + L-Methionine (R00946, EC 2.1.1.13). Catalysed by 5-methyltetrahydrofolate--homocysteine methyltransferase: ADJ67_06765.

C5 isoprenoid biosynthesis, non-mevalonate pathway (module M00096, partly present)
1) D-Glyceraldehyde 3-phosphate + Pyruvate <=> 1-Deoxy-D-xylulose 5-phosphate. Pyruvate + D-Glyceraldehyde 3-phosphate <=> 1-Deoxy-D-xylulose 5-phosphate + CO2 (R05636, EC 2.2.1.7). Catalysed by 1-deoxy-D-xylulose-5-phosphate synthase: ADJ67_04410, ADJ67_04715.
2) 1-Deoxy-D-xylulose 5-phosphate <=> 2-C-Methyl-D-erythritol 4-phosphate. 2-C-Methyl-D-erythritol 4-phosphate + NADP+ <=> 1-Deoxy-D-xylulose 5-phosphate + NADPH + H+ (R05688, EC 1.1.1.267). Catalysed by 1-deoxy-D-xylulose-5-phosphate reductoisomerase: ADJ67_05765.
3) 2-C-Methyl-D-erythritol 4-phosphate <=> 4-(Cytidine 5'-diphospho)-2-C-methyl-D-erythritol. 2-C-Methyl-D-erythritol 4-phosphate + CTP <=> 4-(Cytidine 5'-diphospho)-2-C-methyl-D-erythritol + Diphosphate (R05633, EC 2.7.7.60). Catalysed by 2-C-methyl-D-erythritol 4-phosphate cytidylyltransferase / 2-C-methyl-D-erythritol 2,4-cyclodiphosphate synthase: ADJ67_07625.
4) 4-(Cytidine 5'-diphospho)-2-C-methyl-D-erythritol <=> 2-Phospho-4-(cytidine 5'-diphospho)-2-C-methyl-D-erythritol. 4-(Cytidine 5'-diphospho)-2-C-methyl-D-erythritol + ATP <=> 2-Phospho-4-(cytidine 5'-diphospho)-2-C-methyl-D-erythritol + ADP (R05634, EC 2.7.1.148). Catalysed by 4-diphosphocytidyl-2-C-methyl-D-erythritol kinase: ADJ67_00830.
5) 2-Phospho-4-(cytidine 5'-diphospho)-2-C-methyl-D-erythritol <=> 2-C-Methyl-D-erythritol 2,4-cyclodiphosphate. 2-Phospho-4-(cytidine 5'-diphospho)-2-C-methyl-D-erythritol <=> 2-C-Methyl-D-erythritol 2,4-cyclodiphosphate + CMP (R05637, EC 4.6.1.12). Catalysed by 2-C-methyl-D-erythritol 4-phosphate cytidylyltransferase / 2-C-methyl-D-erythritol 2,4-cyclodiphosphate synthase: ADJ67_07625.
6) 2-C-Methyl-D-erythritol 2,4-cyclodiphosphate <=> 1-Hydroxy-2-methyl-2-butenyl 4-diphosphate. 2-C-Methyl-D-erythritol 2,4-cyclodiphosphate + 2 Reduced ferredoxin <=> 1-Hydroxy-2-methyl-2-butenyl 4-diphosphate + H2O + 2 Oxidized ferredoxin (R08689, EC 1.17.7.1). Catalysed by (E)-4-hydroxy-3-methylbut-2-enyl-diphosphate synthase: ADJ67_05755. Alternatively: 1-Hydroxy-2-methyl-2-butenyl 4-diphosphate + H2O + Oxidized flavodoxin <=> 2-C-Methyl-D-erythritol 2,4-cyclodiphosphate + Reduced flavodoxin (R10859, EC 1.17.7.3). Catalysed by (E)-4-hydroxy-3-methylbut-2-enyl-diphosphate synthase: ADJ67_05755.
7) 1-Hydroxy-2-methyl-2-butenyl 4-diphosphate <=> Isopentenyl diphosphate. Reaction R05884. No gene is listed for this step.
8) Isopentenyl diphosphate <=> Dimethylallyl diphosphate. Reaction R01123. No gene is listed for this step.

De novo pyrimidine biosynthesis, glutamine (+ PRPP) => UMP (module M00051, partly present)
1) L-Glutamine <=> Carbamoyl phosphate. 2 ATP + L-Glutamine + HCO3- + H2O <=> 2 ADP + Orthophosphate + L-Glutamate + Carbamoyl phosphate (R00575, EC 6.3.5.5). Catalysed by carbamoyl-phosphate synthase large subunit: ADJ67_01540.
2) Carbamoyl phosphate <=> N-Carbamoyl-L-aspartate. Carbamoyl phosphate + L-Aspartate <=> Orthophosphate + N-Carbamoyl-L-aspartate (R01397, EC 2.1.3.2). Catalysed by aspartate carbamoyltransferase catalytic subunit: ADJ67_01565.
3) N-Carbamoyl-L-aspartate <=> (S)-Dihydroorotate. (S)-Dihydroorotate + H2O <=> N-Carbamoyl-L-aspartate (R01993, EC 3.5.2.3). Catalysed by dihydroorotase: ADJ67_01535.
4) (S)-Dihydroorotate <=> Orotate. (S)-Dihydroorotate + NAD+ <=> Orotate + H+ + NADH (R01869, EC 1.3.1.14). Catalysed by dihydroorotate dehydrogenase electron transfer subunit: ADJ67_01545; dihydroorotate dehydrogenase (NAD+) catalytic subunit: ADJ67_01550.
5) Orotate + 5-Phospho-alpha-D-ribose 1-diphosphate <=> Orotidine 5'-phosphate. Orotidine 5'-phosphate + Diphosphate <=> Orotate + 5-Phospho-alpha-D-ribose 1-diphosphate (R01870, EC 2.4.2.10). Catalysed by orotate phosphoribosyltransferase: ADJ67_01560.
6) Orotidine 5'-phosphate <=> UMP. Orotidine 5'-phosphate <=> UMP + CO2 (R00965, EC 4.1.1.23). Catalysed by orotidine-5'-phosphate decarboxylase: ADJ67_01555.

Pimeloyl-ACP biosynthesis, BioC-BioH pathway, malonyl-ACP => pimeloyl-ACP (module M00572, partly present)
1) Malonyl-[acyl-carrier protein] <=> Malonyl-[acp] methyl ester. Reaction R09543. No gene is listed for this step.
2) Malonyl-[acp] methyl ester <=> 3-Ketoglutaryl-[acp] methyl ester. Malonyl-[acp] methyl ester + Malonyl-[acyl-carrier protein] <=> 3-Ketoglutaryl-[acp] methyl ester + CO2 + Acyl-carrier protein (R10115, EC 2.3.1.179). Catalysed by 3-oxoacyl-[acyl-carrier-protein] synthase II: ADJ67_02990.
3) 3-Ketoglutaryl-[acp] methyl ester <=> 3-Hydroxyglutaryl-[acp] methyl ester. 3-Ketoglutaryl-[acp] methyl ester + NADPH + H+ <=> 3-Hydroxyglutaryl-[acp] methyl ester + NADP+ (R10116, EC 1.1.1.100). Catalysed by 3-oxoacyl-[acyl-carrier protein] reductase: ADJ67_02875, ADJ67_02985.
4) 3-Hydroxyglutaryl-[acp] methyl ester <=> Enoylglutaryl-[acp] methyl ester. 3-Hydroxyglutaryl-[acp] methyl ester <=> Enoylglutaryl-[acp] methyl ester + H2O (R10117, EC 4.2.1.59). Catalysed by 3-hydroxyacyl-[acyl-carrier-protein] dehydratase: ADJ67_02995.
5) Enoylglutaryl-[acp] methyl ester <=> Glutaryl-[acp] methyl ester. Reaction R10118. No gene is listed for this step.
6) Glutaryl-[acp] methyl ester <=> 3-Ketopimeloyl-[acp] methyl ester. Glutaryl-[acp] methyl ester + Malonyl-[acyl-carrier protein] <=> 3-Ketopimeloyl-[acp] methyl ester + CO2 + Acyl-carrier protein (R10119, EC 2.3.1.179). Catalysed by 3-oxoacyl-[acyl-carrier-protein] synthase II: ADJ67_02990.
7) 3-Ketopimeloyl-[acp] methyl ester <=> 3-Hydroxypimeloyl-[acp] methyl ester. 3-Ketopimeloyl-[acp] methyl ester + NADPH + H+ <=> 3-Hydroxypimeloyl-[acp] methyl ester + NADP+ (R10120, EC 1.1.1.100). Catalysed by 3-oxoacyl-[acyl-carrier protein] reductase: ADJ67_02875, ADJ67_02985.
8) 3-Hydroxypimeloyl-[acp] methyl ester <=> Enoylpimeloyl-[acp] methyl ester. 3-Hydroxypimeloyl-[acp] methyl ester <=> Enoylpimeloyl-[acp] methyl ester + H2O (R10121, EC 4.2.1.59). Catalysed by 3-hydroxyacyl-[acyl-carrier-protein] dehydratase: ADJ67_02995.
9) Enoylpimeloyl-[acp] methyl ester <=> Pimeloyl-[acyl-carrier protein] methyl ester. Reaction R10122. No gene is listed for this step.
10) Pimeloyl-[acyl-carrier protein] methyl ester <=> Pimeloyl-[acyl-carrier protein]. Reaction R09725. No gene is listed for this step.

Lysine biosynthesis, succinyl-DAP pathway, aspartate => lysine (module M00016, partly present)
1) L-Aspartate <=> 4-Phospho-L-aspartate. Reaction R00480 (ADJ67_06440), as in step 1 of module M00018.
2) 4-Phospho-L-aspartate <=> L-Aspartate 4-semialdehyde. Reaction R02291 (ADJ67_04570), as in step 2 of module M00018.
3) L-Aspartate 4-semialdehyde <=> (2S,4S)-4-Hydroxy-2,3,4,5-tetrahydrodipicolinate. Reaction R10147. No gene is listed for this step.
4) (2S,4S)-4-Hydroxy-2,3,4,5-tetrahydrodipicolinate <=> 2,3,4,5-Tetrahydrodipicolinate. Reaction R04198 or R04199. No gene is listed for this step.
5) 2,3,4,5-Tetrahydrodipicolinate <=> N-Succinyl-2-L-amino-6-oxoheptanedioate. Reaction R04365. No gene is listed for this step.
6) N-Succinyl-2-L-amino-6-oxoheptanedioate <=> N-Succinyl-LL-2,6-diaminoheptanedioate. Reaction R04475. No gene is listed for this step.
7) N-Succinyl-LL-2,6-diaminoheptanedioate <=> LL-2,6-Diaminoheptanedioate. N-Succinyl-LL-2,6-diaminoheptanedioate + H2O <=> Succinate + LL-2,6-Diaminoheptanedioate (R02734, EC 3.5.1.18). Catalysed by succinyl-diaminopimelate desuccinylase: ADJ67_06295.
8) LL-2,6-Diaminoheptanedioate <=> meso-2,6-Diaminoheptanedioate (R02735, EC 5.1.1.7). Catalysed by diaminopimelate epimerase: ADJ67_03335.
9) meso-2,6-Diaminoheptanedioate <=> L-Lysine. meso-2,6-Diaminoheptanedioate <=> L-Lysine + CO2 (R00451, EC 4.1.1.20). Catalysed by diaminopimelate decarboxylase: ADJ67_03340.

UDP-MurNAc biosynthesis, Fru-6P => UDP-MurNAc (module M00995, partly present)
1) D-Fructose 6-phosphate <=> D-Glucosamine 6-phosphate. L-Glutamine + D-Fructose 6-phosphate <=> L-Glutamate + D-Glucosamine 6-phosphate (R00768, EC 2.6.1.16). Catalysed by glutamine---fructose-6-phosphate transaminase (isomerizing): ADJ67_02220.
2) D-Glucosamine 6-phosphate <=> alpha-D-Glucosamine 1-phosphate. alpha-D-Glucosamine 1-phosphate <=> D-Glucosamine 6-phosphate (R02060, EC 5.4.2.10). Catalysed by phosphoglucosamine mutase: ADJ67_02215.
3) alpha-D-Glucosamine 1-phosphate <=> N-Acetyl-alpha-D-glucosamine 1-phosphate. Reaction R05332. No gene is listed for this step.
4) N-Acetyl-alpha-D-glucosamine 1-phosphate <=> UDP-N-acetyl-alpha-D-glucosamine. Reaction R00416. No gene is listed for this step.
5) UDP-N-acetyl-alpha-D-glucosamine <=> UDP-N-acetyl-3-(1-carboxyvinyl)-D-glucosamine. Phosphoenolpyruvate + UDP-N-acetyl-alpha-D-glucosamine <=> UDP-N-acetyl-3-(1-carboxyvinyl)-D-glucosamine + Orthophosphate (R00660, EC 2.5.1.7). Catalysed by UDP-N-acetylglucosamine 1-carboxyvinyltransferase: ADJ67_07325.
6) UDP-N-acetyl-3-(1-carboxyvinyl)-D-glucosamine <=> UDP-N-acetylmuramate. UDP-N-acetylmuramate + NAD+ <=> UDP-N-acetyl-3-(1-carboxyvinyl)-D-glucosamine + NADH + H+ (R03191, EC 1.3.1.98). Catalysed by UDP-N-acetylmuramate dehydrogenase: ADJ67_07225. Alternatively: UDP-N-acetylmuramate + NADP+ <=> UDP-N-acetyl-3-(1-carboxyvinyl)-D-glucosamine + NADPH + H+ (R03192, EC 1.3.1.98). Catalysed by UDP-N-acetylmuramate dehydrogenase: ADJ67_07225.

Guanine ribonucleotide biosynthesis, IMP => GDP,GTP (module M00050, partly present)
1) IMP <=> Xanthosine 5'-phosphate. IMP + NAD+ + H2O <=> Xanthosine 5'-phosphate + NADH + H+ (R01130, EC 1.1.1.205). Catalysed by IMP dehydrogenase: ADJ67_06165.
2) Xanthosine 5'-phosphate <=> GMP. ATP + Xanthosine 5'-phosphate + Ammonia <=> AMP + Diphosphate + GMP (R01230, EC 6.3.5.2). Catalysed by GMP synthase (glutamine-hydrolysing): ADJ67_06160. Alternatively: ATP + Xanthosine 5'-phosphate + L-Glutamine + H2O <=> AMP + Diphosphate + GMP + L-Glutamate (R01231, EC 6.3.5.2). Catalysed by GMP synthase (glutamine-hydrolysing): ADJ67_06160.
3) GMP <=> GDP. ATP + GMP <=> ADP + GDP (R00332, EC 2.7.4.8). Catalysed by guanylate kinase: ADJ67_05980.
4) GDP <=> GTP. Reaction R00330. No gene is listed for this step.

Deoxyribonucleotide biosynthesis, ADP/GDP/CDP/UDP => dATP/dGTP/dCTP/dUTP (module M00053, partly present)
1) ADP <=> dADP. dADP + Thioredoxin disulfide + H2O <=> Thioredoxin + ADP (R02017, EC 1.17.4.1). Catalysed by ribonucleoside-diphosphate reductase alpha chain: ADJ67_04710; ribonucleoside-diphosphate reductase beta chain: ADJ67_04705.
2) dADP <=> dATP. Reaction R01137. No gene is listed for this step.
3) New starting compound: GDP <=> dGDP. dGDP + Thioredoxin disulfide + H2O <=> GDP + Thioredoxin (R02019, EC 1.17.4.1). Catalysed by ribonucleoside-diphosphate reductase alpha chain: ADJ67_04710; ribonucleoside-diphosphate reductase beta chain: ADJ67_04705.
4) dGDP <=> dGTP. Reaction R01857. No gene is listed for this step.
5) New starting compound: CDP <=> dCDP. dCDP + Thioredoxin disulfide + H2O <=> Thioredoxin + CDP (R02024, EC 1.17.4.1). Catalysed by ribonucleoside-diphosphate reductase alpha chain: ADJ67_04710; ribonucleoside-diphosphate reductase beta chain: ADJ67_04705.
6) dCDP <=> dCTP. Reaction R02326. No gene is listed for this step.
7) New starting compound: UDP <=> dUDP. dUDP + Thioredoxin disulfide + H2O <=> Thioredoxin + UDP (R02018, EC 1.17.4.1). Catalysed by ribonucleoside-diphosphate reductase alpha chain: ADJ67_04710; ribonucleoside-diphosphate reductase beta chain: ADJ67_04705.
8) dUDP <=> dUTP. Reaction R02331. No gene is listed for this step.

Fatty acid biosynthesis, initiation (module M00082, partly present)
1) Acetyl-CoA <=> Malonyl-CoA. ATP + Acetyl-CoA + HCO3- <=> ADP + Orthophosphate + Malonyl-CoA (R00742, EC 6.4.1.2). Catalysed by acetyl-CoA carboxylase, biotin carboxylase subunit: ADJ67_02955; acetyl-CoA carboxylase biotin carboxyl carrier protein: ADJ67_02950.
2) Malonyl-CoA <=> Malonyl-[acyl-carrier protein]. Malonyl-CoA + Acyl-carrier protein <=> CoA + Malonyl-[acyl-carrier protein] (R01626, EC 2.3.1.39). Catalysed by [acyl-carrier-protein] S-malonyltransferase: ADJ67_02980.
3) From the substrate of step 1: Acetyl-CoA <=> Acetyl-[acyl-carrier protein]. Reaction R01624. No gene is listed for this step.
4) Acetyl-[acyl-carrier protein] + Malonyl-[acyl-carrier protein] <=> Acetoacetyl-[acp]. Reaction R04355 (ADJ67_02990), as in step 1 of module M00083.
- Alternative to steps 3-4: Acetyl-CoA + Malonyl-[acyl-carrier protein] <=> Acetoacetyl-[acp]. Acetyl-CoA + Malonyl-[acyl-carrier protein] <=> Acetoacetyl-[acp] + CoA + CO2 (R10707, EC 2.3.1.180). Catalysed by 3-oxoacyl-[acyl-carrier-protein] synthase III: ADJ67_02965.

Pyrimidine deoxyribonucleotide biosynthesis, UDP => dTTP (module M00938, partly present)
1) UDP <=> dUDP. Reaction R02018 (ADJ67_04710, ADJ67_04705), as in step 7 of module M00053.
2) dUDP <=> dUTP. Reaction R02331. No gene is listed for this step.
3) dUTP <=> dUMP. dUTP + H2O <=> dUMP + Diphosphate (R02100, EC 3.6.1.23). Catalysed by dUTP diphosphatase: ADJ67_04185.
4) dUMP <=> dTMP. dUMP + 5,10-Methylenetetrahydrofolate <=> Dihydrofolate + dTMP (R02101, EC 2.1.1.45). Catalysed by thymidylate synthase: ADJ67_07600.
5) dTMP <=> dTDP. ATP + dTMP <=> ADP + dTDP (R02094, EC 2.7.4.9). Catalysed by dTMP kinase: ADJ67_07355.
6) dTDP <=> dTTP. Reaction R02093. No gene is listed for this step.

C10-C20 isoprenoid biosynthesis, bacteria (module M00364, partly present)
1) Dimethylallyl diphosphate + Isopentenyl diphosphate <=> Geranyl diphosphate. Dimethylallyl diphosphate + Isopentenyl diphosphate <=> Diphosphate + Geranyl diphosphate (R01658, EC 2.5.1.1). Catalysed by geranylgeranyl diphosphate synthase, type II: ADJ67_04415.
2) Geranyl diphosphate + Isopentenyl diphosphate <=> trans,trans-Farnesyl diphosphate. Geranyl diphosphate + Isopentenyl diphosphate <=> Diphosphate + trans,trans-Farnesyl diphosphate (R02003, EC 2.5.1.10). Catalysed by geranylgeranyl diphosphate synthase, type II: ADJ67_04415.
3) trans,trans-Farnesyl diphosphate + Isopentenyl diphosphate <=> Geranylgeranyl diphosphate. trans,trans-Farnesyl diphosphate + Isopentenyl diphosphate <=> Diphosphate + Geranylgeranyl diphosphate (R02061, EC 2.5.1.29). Catalysed by geranylgeranyl diphosphate synthase, type II: ADJ67_04415.

Adenine ribonucleotide biosynthesis, IMP => ADP,ATP (module M00049, partly present)
1) IMP <=> N6-(1,2-Dicarboxyethyl)-AMP. GTP + IMP + L-Aspartate <=> GDP + Orthophosphate + N6-(1,2-Dicarboxyethyl)-AMP (R01135, EC 6.3.4.4). Catalysed by adenylosuccinate synthase: ADJ67_00515.
2) N6-(1,2-Dicarboxyethyl)-AMP <=> AMP. N6-(1,2-Dicarboxyethyl)-AMP <=> Fumarate + AMP (R01083, EC 4.3.2.2). Catalysed by adenylosuccinate lyase: ADJ67_00510.
3) AMP <=> ADP. ATP + AMP <=> 2 ADP (R00127, EC 2.7.4.3). Catalysed by adenylate kinase: ADJ67_01420.
4) ADP <=> ATP. Reaction R00331. No gene is listed for this step.

UDP-ManNAc3NAcA biosynthesis, UDP-GlcNAc => UDP-ManNAc3NAcA (module M01035, partly present)
1) UDP-N-acetyl-alpha-D-glucosamine <=> UDP-N-acetyl-2-amino-2-deoxy-D-glucuronate. UDP-N-acetyl-alpha-D-glucosamine + 2 NAD+ + H2O <=> UDP-N-acetyl-2-amino-2-deoxy-D-glucuronate + 2 NADH + 2 H+ (R00421, EC 1.1.1.136). Catalysed by UDP-N-acetyl-D-glucosamine dehydrogenase: ADJ67_02495.
2) UDP-N-acetyl-2-amino-2-deoxy-D-glucuronate <=> UDP-2-acetamido-2-deoxy-alpha-D-ribo-hex-3-uluronate. UDP-N-acetyl-2-amino-2-deoxy-D-glucuronate + NAD+ <=> UDP-2-acetamido-2-deoxy-alpha-D-ribo-hex-3-uluronate + NADH + H+ (R10140, EC 1.1.1.335). Catalysed by UDP-N-acetyl-2-amino-2-deoxyglucuronate dehydrogenase: ADJ67_02465.
3) UDP-2-acetamido-2-deoxy-alpha-D-ribo-hex-3-uluronate <=> UDP-2-acetamido-3-amino-2,3-dideoxy-alpha-D-glucuronate. UDP-2-acetamido-2-deoxy-alpha-D-ribo-hex-3-uluronate + L-Glutamate <=> UDP-2-acetamido-3-amino-2,3-dideoxy-alpha-D-glucuronate + 2-Oxoglutarate (R10141, EC 2.6.1.98). Catalysed by UDP-2-acetamido-2-deoxy-ribo-hexuluronate aminotransferase: ADJ67_02525.
4) UDP-2-acetamido-3-amino-2,3-dideoxy-alpha-D-glucuronate <=> UDP-2,3-diacetamido-2,3-dideoxy-alpha-D-glucuronate. Reaction R10100. No gene is listed for this step.
5) UDP-2,3-diacetamido-2,3-dideoxy-alpha-D-glucuronate <=> UDP-2,3-diacetamido-2,3-dideoxy-alpha-D-mannuronate. Reaction R09600. No gene is listed for this step.

Methionine degradation (module M00035, partly present)
1) L-Methionine <=> S-Adenosyl-L-methionine. Orthophosphate + Diphosphate + S-Adenosyl-L-methionine <=> ATP + L-Methionine + H2O (R00177, EC 2.5.1.6). Catalysed by S-adenosylmethionine synthetase: ADJ67_06445.
2) S-Adenosyl-L-methionine <=> S-Adenosyl-L-homocysteine. S-Adenosyl-L-methionine + DNA cytosine <=> S-Adenosyl-L-homocysteine + 5-Methylcytosine in DNA (R04858, EC 2.1.1.37). Catalysed by DNA (cytosine-5)-methyltransferase 1: ADJ67_02065.
3) S-Adenosyl-L-homocysteine <=> L-Homocysteine. Reaction R00192. No gene is listed for this step.
4) L-Serine + L-Homocysteine <=> L-Cystathionine. Reaction R01290. No gene is listed for this step.

Guanine ribonucleotide degradation, GMP => Urate (module M00959, partly present)
1) GMP <=> Guanosine. GMP + H2O <=> Guanosine + Orthophosphate (R01227, EC 3.1.3.5). Catalysed by 5'/3'-nucleotidase: ADJ67_07415.
2) Guanosine <=> Guanine. Guanosine + Orthophosphate <=> Guanine + alpha-D-Ribose 1-phosphate (R02147, EC 2.4.2.1). Catalysed by purine-nucleoside phosphorylase: ADJ67_02870.
3) Guanine <=> Xanthine. Reaction R01676. No gene is listed for this step.
4) Xanthine <=> Urate. Reaction R02103 or R02107. No gene is listed for this step.

Further reactions
- Hexanoyl-CoA <=> trans-Hex-2-enoyl-CoA. Hexanoyl-CoA + FAD <=> trans-Hex-2-enoyl-CoA + FADH2 (R04751, EC 1.3.8.1). Catalysed by butyryl-CoA dehydrogenase: ADJ67_05570.
- 3-Oxohexanoyl-CoA <=> Butanoyl-CoA + Acetyl-CoA. Acetyl-CoA + Butanoyl-CoA <=> CoA + 3-Oxohexanoyl-CoA (R01177, EC 2.3.1.9). Catalysed by acetyl-CoA C-acetyltransferase: ADJ67_07405.
- Butanoyl-CoA <=> Crotonoyl-CoA. Butanoyl-CoA + FAD <=> FADH2 + Crotonoyl-CoA (R01175, EC 1.3.8.1). Catalysed by butyryl-CoA dehydrogenase: ADJ67_05570.
- Crotonoyl-CoA <=> (S)-3-Hydroxybutanoyl-CoA. (S)-3-Hydroxybutanoyl-CoA <=> Crotonoyl-CoA + H2O (R03026, EC 4.2.1.150). Catalysed by short-chain-enoyl-CoA hydratase: ADJ67_04125.
- Acetoacetyl-CoA <=> Acetyl-CoA. 2 Acetyl-CoA <=> CoA + Acetoacetyl-CoA (R00238, EC 2.3.1.9). Catalysed by acetyl-CoA C-acetyltransferase: ADJ67_07405.
- Fumarate <=> (S)-Malate. (S)-Malate <=> Fumarate + H2O (R01082, EC 4.2.1.2). Catalysed by fumarate hydratase subunit alpha: ADJ67_05910; fumarate hydratase subunit beta: ADJ67_05915.
- Acetyl-CoA <=> Pyruvate. 2 Reduced ferredoxin + Acetyl-CoA + CO2 + 2 H+ <=> 2 Oxidized ferredoxin + Pyruvate + CoA (R01196, EC 1.2.7.1). Catalysed by pyruvate-ferredoxin/flavodoxin oxidoreductase: ADJ67_02680.
- Acetyl-CoA <=> Pyruvate. Pyruvate + CoA + Oxidized flavodoxin <=> Acetyl-CoA + CO2 + Reduced flavodoxin (R10866, EC 1.2.8.1). Catalysed by pyruvate-ferredoxin/flavodoxin oxidoreductase: ADJ67_02680.
- Pyruvate <=> Phosphoenolpyruvate. ATP + Pyruvate + Orthophosphate <=> AMP + Phosphoenolpyruvate + Diphosphate (R00206, EC 2.7.9.1). Catalysed by pyruvate, orthophosphate dikinase: ADJ67_03400.
- Pyruvate <=> Oxaloacetate. ATP + Pyruvate + HCO3- <=> ADP + Orthophosphate + Oxaloacetate (R00344, EC 6.4.1.1). Catalysed by pyruvate carboxylase: ADJ67_03455.
- 2-Oxoglutarate <=> L-Glutamate. L-Glutamate + NADP+ + H2O <=> 2-Oxoglutarate + Ammonia + NADPH + H+ (R00248, EC 1.4.1.4). Catalysed by glutamate dehydrogenase (NADP+): ADJ67_01775.
